# Fatty acid metabolism - Ectopseudomonas chengduensis
KEGG pathway pche01212
Organism: Ectopseudomonas chengduensis (Prokaryotes > Bacteria > other Gammaproteobacteria > Ectopseudomonas)
Derived from the reference map by orthology, which does not show that the pathway is active here.
Class: Pathway map

Fatty acid biosynthesis, elongation (module M00083, complete in this genome)
1) Acetyl-[acyl-carrier protein] + Malonyl-[acyl-carrier protein] => Acetoacetyl-[acp]. Acetyl-[acyl-carrier protein] + Malonyl-[acyl-carrier protein] <=> Acetoacetyl-[acp] + CO2 + Acyl-carrier protein (R04355, EC 2.3.1.179, 2.3.1.41). Catalysed by 3-oxoacyl-[acyl-carrier-protein] synthase I: fabB (QYM18_18470); 3-oxoacyl-[acyl-carrier-protein] synthase II: fabF (QYM18_15945).
2) Acetoacetyl-[acp] => (3R)-3-Hydroxybutanoyl-[acyl-carrier protein]. (3R)-3-Hydroxybutanoyl-[acyl-carrier protein] + NADP+ <=> Acetoacetyl-[acp] + NADPH + H+ (R04533, EC 1.1.1.100). Catalysed by 3-oxoacyl-[acyl-carrier protein] reductase: QYM18_02965, QYM18_11470, fabG (QYM18_15935).
3) (3R)-3-Hydroxybutanoyl-[acyl-carrier protein] => But-2-enoyl-[acyl-carrier protein]. (3R)-3-Hydroxybutanoyl-[acyl-carrier protein] <=> But-2-enoyl-[acyl-carrier protein] + H2O (R04428, EC 4.2.1.59). Catalysed by 3-hydroxyacyl-[acyl-carrier protein] dehydratase / trans-2-decenoyl-[acyl-carrier protein] isomerase: fabA (QYM18_18475); 3-hydroxyacyl-[acyl-carrier-protein] dehydratase: fabZ (QYM18_23820).
4) But-2-enoyl-[acyl-carrier protein] => Butyryl-[acp]. Butyryl-[acp] + NAD+ <=> But-2-enoyl-[acyl-carrier protein] + NADH + H+ (R04429, EC 1.3.1.9). Catalysed by enoyl-[acyl-carrier protein] reductase I: fabI (QYM18_21080). Alternatively: Butyryl-[acp] + NADP+ <=> But-2-enoyl-[acyl-carrier protein] + NADPH + H+ (R04430, EC 1.3.1.10). Catalysed by enoyl-[acyl-carrier protein] reductase I: fabI.
5) Butyryl-[acp] + Malonyl-[acyl-carrier protein] => 3-Oxohexanoyl-[acp]. Butyryl-[acp] + Malonyl-[acyl-carrier protein] <=> 3-Oxohexanoyl-[acp] + CO2 + Acyl-carrier protein (R04952, EC 2.3.1.179, 2.3.1.41). Catalysed by 3-oxoacyl-[acyl-carrier-protein] synthase I: fabB; 3-oxoacyl-[acyl-carrier-protein] synthase II: fabF.
6) 3-Oxohexanoyl-[acp] => (3R)-3-Hydroxyhexanoyl-[acyl-carrier protein]. (3R)-3-Hydroxyhexanoyl-[acyl-carrier protein] + NADP+ <=> 3-Oxohexanoyl-[acp] + NADPH + H+ (R04953, EC 1.1.1.100). Catalysed by 3-oxoacyl-[acyl-carrier protein] reductase: QYM18_02965, QYM18_11470, fabG.
7) (3R)-3-Hydroxyhexanoyl-[acyl-carrier protein] => trans-Hex-2-enoyl-[acp]. (3R)-3-Hydroxyhexanoyl-[acyl-carrier protein] <=> trans-Hex-2-enoyl-[acp] + H2O (R04954, EC 4.2.1.59). Catalysed by 3-hydroxyacyl-[acyl-carrier protein] dehydratase / trans-2-decenoyl-[acyl-carrier protein] isomerase: fabA; 3-hydroxyacyl-[acyl-carrier-protein] dehydratase: fabZ.
8) trans-Hex-2-enoyl-[acp] => Hexanoyl-[acp]. Hexanoyl-[acp] + NAD+ <=> trans-Hex-2-enoyl-[acp] + NADH + H+ (R04955, EC 1.3.1.9). Catalysed by enoyl-[acyl-carrier protein] reductase I: fabI. Alternatively: Hexanoyl-[acp] + NADP+ <=> trans-Hex-2-enoyl-[acp] + NADPH + H+ (R04956, EC 1.3.1.10). Catalysed by enoyl-[acyl-carrier protein] reductase I: fabI.
9) Hexanoyl-[acp] + Malonyl-[acyl-carrier protein] => 3-Oxooctanoyl-[acp]. Hexanoyl-[acp] + Malonyl-[acyl-carrier protein] <=> 3-Oxooctanoyl-[acp] + CO2 + Acyl-carrier protein (R04957, EC 2.3.1.179, 2.3.1.41). Catalysed by 3-oxoacyl-[acyl-carrier-protein] synthase I: fabB; 3-oxoacyl-[acyl-carrier-protein] synthase II: fabF.
10) 3-Oxooctanoyl-[acp] => (3R)-3-Hydroxyoctanoyl-[acyl-carrier protein]. (3R)-3-Hydroxyoctanoyl-[acyl-carrier protein] + NADP+ <=> 3-Oxooctanoyl-[acp] + NADPH + H+ (R04536, EC 1.1.1.100). Catalysed by 3-oxoacyl-[acyl-carrier protein] reductase: QYM18_02965, QYM18_11470, fabG.
11) (3R)-3-Hydroxyoctanoyl-[acyl-carrier protein] => trans-Oct-2-enoyl-[acp]. (3R)-3-Hydroxyoctanoyl-[acyl-carrier protein] <=> trans-Oct-2-enoyl-[acp] + H2O (R04537, EC 4.2.1.59). Catalysed by 3-hydroxyacyl-[acyl-carrier protein] dehydratase / trans-2-decenoyl-[acyl-carrier protein] isomerase: fabA; 3-hydroxyacyl-[acyl-carrier-protein] dehydratase: fabZ.
12) trans-Oct-2-enoyl-[acp] => Octanoyl-[acp]. Octanoyl-[acp] + NAD+ <=> trans-Oct-2-enoyl-[acp] + NADH + H+ (R04958, EC 1.3.1.9). Catalysed by enoyl-[acyl-carrier protein] reductase I: fabI. Alternatively: Octanoyl-[acp] + NADP+ <=> trans-Oct-2-enoyl-[acp] + NADPH + H+ (R04959, EC 1.3.1.10). Catalysed by enoyl-[acyl-carrier protein] reductase I: fabI.
13) Octanoyl-[acp] + Malonyl-[acyl-carrier protein] => 3-Oxodecanoyl-[acp]. Octanoyl-[acp] + Malonyl-[acyl-carrier protein] <=> 3-Oxodecanoyl-[acp] + CO2 + Acyl-carrier protein (R04960, EC 2.3.1.179, 2.3.1.41). Catalysed by 3-oxoacyl-[acyl-carrier-protein] synthase I: fabB; 3-oxoacyl-[acyl-carrier-protein] synthase II: fabF.
14) 3-Oxodecanoyl-[acp] => (3R)-3-Hydroxydecanoyl-[acyl-carrier protein]. (3R)-3-Hydroxydecanoyl-[acyl-carrier protein] + NADP+ <=> 3-Oxodecanoyl-[acp] + NADPH (R04534, EC 1.1.1.100). Catalysed by 3-oxoacyl-[acyl-carrier protein] reductase: QYM18_02965, QYM18_11470, fabG.
15) (3R)-3-Hydroxydecanoyl-[acyl-carrier protein] => trans-Dec-2-enoyl-[acp]. (3R)-3-Hydroxydecanoyl-[acyl-carrier protein] <=> trans-Dec-2-enoyl-[acp] + H2O (R04535, EC 4.2.1.59). Catalysed by 3-hydroxyacyl-[acyl-carrier protein] dehydratase / trans-2-decenoyl-[acyl-carrier protein] isomerase: fabA; 3-hydroxyacyl-[acyl-carrier-protein] dehydratase: fabZ.
16) trans-Dec-2-enoyl-[acp] => Decanoyl-[acp]. Decanoyl-[acp] + NAD+ <=> trans-Dec-2-enoyl-[acp] + NADH + H+ (R04961, EC 1.3.1.9). Catalysed by enoyl-[acyl-carrier protein] reductase I: fabI. Alternatively: Decanoyl-[acp] + NADP+ <=> trans-Dec-2-enoyl-[acp] + NADPH + H+ (R04962, EC 1.3.1.10). Catalysed by enoyl-[acyl-carrier protein] reductase I: fabI.
17) Decanoyl-[acp] + Malonyl-[acyl-carrier protein] => 3-Oxododecanoyl-[acp]. Decanoyl-[acp] + Malonyl-[acyl-carrier protein] <=> 3-Oxododecanoyl-[acp] + CO2 + Acyl-carrier protein (R04963, EC 2.3.1.179, 2.3.1.41). Catalysed by 3-oxoacyl-[acyl-carrier-protein] synthase I: fabB; 3-oxoacyl-[acyl-carrier-protein] synthase II: fabF.
18) 3-Oxododecanoyl-[acp] => (3R)-3-Hydroxydodecanoyl-[acyl-carrier protein]. (3R)-3-Hydroxydodecanoyl-[acyl-carrier protein] + NADP+ <=> 3-Oxododecanoyl-[acp] + NADPH + H+ (R04964, EC 1.1.1.100). Catalysed by 3-oxoacyl-[acyl-carrier protein] reductase: QYM18_02965, QYM18_11470, fabG.
19) (3R)-3-Hydroxydodecanoyl-[acyl-carrier protein] => trans-Dodec-2-enoyl-[acp]. (3R)-3-Hydroxydodecanoyl-[acyl-carrier protein] <=> trans-Dodec-2-enoyl-[acp] + H2O (R04965, EC 4.2.1.59). Catalysed by 3-hydroxyacyl-[acyl-carrier protein] dehydratase / trans-2-decenoyl-[acyl-carrier protein] isomerase: fabA; 3-hydroxyacyl-[acyl-carrier-protein] dehydratase: fabZ.
20) trans-Dodec-2-enoyl-[acp] => Dodecanoyl-[acyl-carrier protein]. Dodecanoyl-[acyl-carrier protein] + NAD+ <=> trans-Dodec-2-enoyl-[acp] + NADH + H+ (R04724, EC 1.3.1.9). Catalysed by enoyl-[acyl-carrier protein] reductase I: fabI. Alternatively: Dodecanoyl-[acyl-carrier protein] + NADP+ <=> trans-Dodec-2-enoyl-[acp] + NADPH + H+ (R04725, EC 1.3.1.10). Catalysed by enoyl-[acyl-carrier protein] reductase I: fabI.
21) Dodecanoyl-[acyl-carrier protein] + Malonyl-[acyl-carrier protein] => 3-Oxotetradecanoyl-[acp]. Dodecanoyl-[acyl-carrier protein] + Malonyl-[acyl-carrier protein] <=> 3-Oxotetradecanoyl-[acp] + CO2 + Acyl-carrier protein (R04726, EC 2.3.1.179, 2.3.1.41). Catalysed by 3-oxoacyl-[acyl-carrier-protein] synthase I: fabB; 3-oxoacyl-[acyl-carrier-protein] synthase II: fabF.
22) 3-Oxotetradecanoyl-[acp] => (3R)-3-Hydroxytetradecanoyl-[acyl-carrier protein]. (3R)-3-Hydroxytetradecanoyl-[acyl-carrier protein] + NADP+ <=> 3-Oxotetradecanoyl-[acp] + NADPH + H+ (R04566, EC 1.1.1.100). Catalysed by 3-oxoacyl-[acyl-carrier protein] reductase: QYM18_02965, QYM18_11470, fabG.
23) (3R)-3-Hydroxytetradecanoyl-[acyl-carrier protein] => trans-Tetradec-2-enoyl-[acp]. (3R)-3-Hydroxytetradecanoyl-[acyl-carrier protein] <=> trans-Tetradec-2-enoyl-[acp] + H2O (R04568, EC 4.2.1.59). Catalysed by 3-hydroxyacyl-[acyl-carrier protein] dehydratase / trans-2-decenoyl-[acyl-carrier protein] isomerase: fabA; 3-hydroxyacyl-[acyl-carrier-protein] dehydratase: fabZ.
24) trans-Tetradec-2-enoyl-[acp] => Tetradecanoyl-[acp]. Tetradecanoyl-[acp] + NAD+ <=> trans-Tetradec-2-enoyl-[acp] + NADH + H+ (R04966, EC 1.3.1.9). Catalysed by enoyl-[acyl-carrier protein] reductase I: fabI. Alternatively: Tetradecanoyl-[acp] + NADP+ <=> trans-Tetradec-2-enoyl-[acp] + NADPH + H+ (R04967, EC 1.3.1.10). Catalysed by enoyl-[acyl-carrier protein] reductase I: fabI.
25) Tetradecanoyl-[acp] + Malonyl-[acyl-carrier protein] => 3-Oxohexadecanoyl-[acp]. Tetradecanoyl-[acp] + Malonyl-[acyl-carrier protein] <=> 3-Oxohexadecanoyl-[acp] + CO2 + Acyl-carrier protein (R04968, EC 2.3.1.179, 2.3.1.41). Catalysed by 3-oxoacyl-[acyl-carrier-protein] synthase I: fabB; 3-oxoacyl-[acyl-carrier-protein] synthase II: fabF.
26) 3-Oxohexadecanoyl-[acp] => (3R)-3-Hydroxypalmitoyl-[acyl-carrier protein]. (3R)-3-Hydroxypalmitoyl-[acyl-carrier protein] + NADP+ <=> 3-Oxohexadecanoyl-[acp] + NADPH + H+ (R04543, EC 1.1.1.100). Catalysed by 3-oxoacyl-[acyl-carrier protein] reductase: QYM18_02965, QYM18_11470, fabG.
27) (3R)-3-Hydroxypalmitoyl-[acyl-carrier protein] => trans-Hexadec-2-enoyl-[acp]. (3R)-3-Hydroxypalmitoyl-[acyl-carrier protein] <=> trans-Hexadec-2-enoyl-[acp] + H2O (R04544, EC 4.2.1.59). Catalysed by 3-hydroxyacyl-[acyl-carrier protein] dehydratase / trans-2-decenoyl-[acyl-carrier protein] isomerase: fabA; 3-hydroxyacyl-[acyl-carrier-protein] dehydratase: fabZ.
28) trans-Hexadec-2-enoyl-[acp] => Hexadecanoyl-[acp]. Hexadecanoyl-[acp] + NAD+ <=> trans-Hexadec-2-enoyl-[acp] + NADH + H+ (R04969, EC 1.3.1.9). Catalysed by enoyl-[acyl-carrier protein] reductase I: fabI. Alternatively: Hexadecanoyl-[acp] + NADP+ <=> trans-Hexadec-2-enoyl-[acp] + NADPH + H+ (R04970, EC 1.3.1.10). Catalysed by enoyl-[acyl-carrier protein] reductase I: fabI.

beta-Oxidation (module M00087, complete in this genome)
1) Palmitoyl-CoA => trans-Hexadec-2-enoyl-CoA. Palmitoyl-CoA + FAD <=> trans-Hexadec-2-enoyl-CoA + FADH2 (R01279, EC 1.3.8.7, 1.3.8.8, 1.3.99.-). Catalysed by acyl-CoA dehydrogenase: QYM18_00110, QYM18_10635, QYM18_17990, QYM18_18645; long-chain-acyl-CoA dehydrogenase: QYM18_12325, QYM18_23475; acyl-CoA dehydrogenase: QYM18_22040.
2) trans-Hexadec-2-enoyl-CoA <=> (S)-3-Hydroxyhexadecanoyl-CoA. (S)-3-Hydroxyhexadecanoyl-CoA <=> trans-Hexadec-2-enoyl-CoA + H2O (R04738, EC 4.2.1.17). Catalysed by 3-hydroxyacyl-CoA dehydrogenase / enoyl-CoA hydratase / 3-hydroxybutyryl-CoA epimerase: QYM18_18225; 3-hydroxyacyl-CoA dehydrogenase / enoyl-CoA hydratase / 3-hydroxybutyryl-CoA epimerase / enoyl-CoA isomerase: fadB (QYM18_15690).
3) (S)-3-Hydroxyhexadecanoyl-CoA <=> 3-Oxopalmitoyl-CoA. (S)-3-Hydroxyhexadecanoyl-CoA + NAD+ <=> 3-Oxopalmitoyl-CoA + NADH + H+ (R04737, EC 1.1.1.35). Catalysed by 3-hydroxyacyl-CoA dehydrogenase / enoyl-CoA hydratase / 3-hydroxybutyryl-CoA epimerase: QYM18_18225; 3-hydroxyacyl-CoA dehydrogenase / enoyl-CoA hydratase / 3-hydroxybutyryl-CoA epimerase / enoyl-CoA isomerase: fadB.
4) 3-Oxopalmitoyl-CoA <=> Tetradecanoyl-CoA + Acetyl-CoA. Tetradecanoyl-CoA + Acetyl-CoA <=> CoA + 3-Oxopalmitoyl-CoA (R03991, EC 2.3.1.16). Catalysed by acetyl-CoA acyltransferase: QYM18_00700, fadA (QYM18_15695).
5) Tetradecanoyl-CoA => trans-Tetradec-2-enoyl-CoA. Tetradecanoyl-CoA + FAD <=> trans-Tetradec-2-enoyl-CoA + FADH2 (R03990, EC 1.3.8.7, 1.3.8.8, 1.3.99.-). Catalysed by acyl-CoA dehydrogenase: QYM18_00110, QYM18_10635, QYM18_17990, QYM18_18645; long-chain-acyl-CoA dehydrogenase: QYM18_12325, QYM18_23475; acyl-CoA dehydrogenase: QYM18_22040.
6) trans-Tetradec-2-enoyl-CoA <=> (S)-3-Hydroxytetradecanoyl-CoA. (S)-3-Hydroxytetradecanoyl-CoA <=> trans-Tetradec-2-enoyl-CoA + H2O (R04740, EC 4.2.1.17). Catalysed by 3-hydroxyacyl-CoA dehydrogenase / enoyl-CoA hydratase / 3-hydroxybutyryl-CoA epimerase: QYM18_18225; 3-hydroxyacyl-CoA dehydrogenase / enoyl-CoA hydratase / 3-hydroxybutyryl-CoA epimerase / enoyl-CoA isomerase: fadB.
7) (S)-3-Hydroxytetradecanoyl-CoA <=> 3-Oxotetradecanoyl-CoA. (S)-3-Hydroxytetradecanoyl-CoA + NAD+ <=> 3-Oxotetradecanoyl-CoA + NADH (R04739, EC 1.1.1.35). Catalysed by 3-hydroxyacyl-CoA dehydrogenase / enoyl-CoA hydratase / 3-hydroxybutyryl-CoA epimerase: QYM18_18225; 3-hydroxyacyl-CoA dehydrogenase / enoyl-CoA hydratase / 3-hydroxybutyryl-CoA epimerase / enoyl-CoA isomerase: fadB.
8) 3-Oxotetradecanoyl-CoA <=> Lauroyl-CoA + Acetyl-CoA. Lauroyl-CoA + Acetyl-CoA <=> CoA + 3-Oxotetradecanoyl-CoA (R03858, EC 2.3.1.16). Catalysed by acetyl-CoA acyltransferase: QYM18_00700, fadA.
9) Lauroyl-CoA => 2-trans-Dodecenoyl-CoA. Lauroyl-CoA + FAD <=> 2-trans-Dodecenoyl-CoA + FADH2 (R03857, EC 1.3.8.7, 1.3.8.8, 1.3.99.-). Catalysed by acyl-CoA dehydrogenase: QYM18_00110, QYM18_10635, QYM18_17990, QYM18_18645; long-chain-acyl-CoA dehydrogenase: QYM18_12325, QYM18_23475; acyl-CoA dehydrogenase: QYM18_22040.
10) 2-trans-Dodecenoyl-CoA <=> (S)-3-Hydroxydodecanoyl-CoA. (S)-3-Hydroxydodecanoyl-CoA <=> 2-trans-Dodecenoyl-CoA + H2O (R04170, EC 4.2.1.17). Catalysed by 3-hydroxyacyl-CoA dehydrogenase / enoyl-CoA hydratase / 3-hydroxybutyryl-CoA epimerase: QYM18_18225; 3-hydroxyacyl-CoA dehydrogenase / enoyl-CoA hydratase / 3-hydroxybutyryl-CoA epimerase / enoyl-CoA isomerase: fadB.
11) (S)-3-Hydroxydodecanoyl-CoA <=> 3-Oxododecanoyl-CoA. (S)-3-Hydroxydodecanoyl-CoA + NAD+ <=> 3-Oxododecanoyl-CoA + NADH + H+ (R04741, EC 1.1.1.35). Catalysed by 3-hydroxyacyl-CoA dehydrogenase / enoyl-CoA hydratase / 3-hydroxybutyryl-CoA epimerase: QYM18_18225; 3-hydroxyacyl-CoA dehydrogenase / enoyl-CoA hydratase / 3-hydroxybutyryl-CoA epimerase / enoyl-CoA isomerase: fadB.
12) 3-Oxododecanoyl-CoA <=> Decanoyl-CoA + Acetyl-CoA. Decanoyl-CoA + Acetyl-CoA <=> CoA + 3-Oxododecanoyl-CoA (R04742, EC 2.3.1.16). Catalysed by acetyl-CoA acyltransferase: QYM18_00700, fadA.
13) Decanoyl-CoA => trans-Dec-2-enoyl-CoA. Decanoyl-CoA + FAD <=> trans-Dec-2-enoyl-CoA + FADH2 (R04754, EC 1.3.8.7, 1.3.8.8, 1.3.99.-). Catalysed by acyl-CoA dehydrogenase: QYM18_00110, QYM18_10635, QYM18_17990, QYM18_18645; long-chain-acyl-CoA dehydrogenase: QYM18_12325, QYM18_23475; acyl-CoA dehydrogenase: QYM18_22040.
14) trans-Dec-2-enoyl-CoA <=> (S)-Hydroxydecanoyl-CoA. (S)-Hydroxydecanoyl-CoA <=> trans-Dec-2-enoyl-CoA + H2O (R04744, EC 4.2.1.17). Catalysed by 3-hydroxyacyl-CoA dehydrogenase / enoyl-CoA hydratase / 3-hydroxybutyryl-CoA epimerase: QYM18_18225; 3-hydroxyacyl-CoA dehydrogenase / enoyl-CoA hydratase / 3-hydroxybutyryl-CoA epimerase / enoyl-CoA isomerase: fadB.
15) (S)-Hydroxydecanoyl-CoA <=> 3-Oxodecanoyl-CoA. Reaction R04743. No gene is listed for this step.
16) 3-Oxodecanoyl-CoA <=> Octanoyl-CoA + Acetyl-CoA. Octanoyl-CoA + Acetyl-CoA <=> CoA + 3-Oxodecanoyl-CoA (R03778, EC 2.3.1.16). Catalysed by acetyl-CoA acyltransferase: QYM18_00700, fadA.
17) Octanoyl-CoA => trans-Oct-2-enoyl-CoA. Octanoyl-CoA + FAD <=> trans-Oct-2-enoyl-CoA + FADH2 (R03777, EC 1.3.8.7, 1.3.8.8, 1.3.99.-). Catalysed by acyl-CoA dehydrogenase: QYM18_00110, QYM18_10635, QYM18_17990, QYM18_18645; long-chain-acyl-CoA dehydrogenase: QYM18_12325, QYM18_23475; acyl-CoA dehydrogenase: QYM18_22040.
18) trans-Oct-2-enoyl-CoA <=> (S)-3-Hydroxyoctanoyl-CoA. (S)-3-Hydroxyoctanoyl-CoA <=> trans-Oct-2-enoyl-CoA + H2O (R04746, EC 4.2.1.17). Catalysed by 3-hydroxyacyl-CoA dehydrogenase / enoyl-CoA hydratase / 3-hydroxybutyryl-CoA epimerase: QYM18_18225; 3-hydroxyacyl-CoA dehydrogenase / enoyl-CoA hydratase / 3-hydroxybutyryl-CoA epimerase / enoyl-CoA isomerase: fadB.
19) (S)-3-Hydroxyoctanoyl-CoA <=> 3-Oxooctanoyl-CoA. (S)-3-Hydroxyoctanoyl-CoA + NAD+ <=> 3-Oxooctanoyl-CoA + NADH + H+ (R04745, EC 1.1.1.35). Catalysed by 3-hydroxyacyl-CoA dehydrogenase / enoyl-CoA hydratase / 3-hydroxybutyryl-CoA epimerase: QYM18_18225; 3-hydroxyacyl-CoA dehydrogenase / enoyl-CoA hydratase / 3-hydroxybutyryl-CoA epimerase / enoyl-CoA isomerase: fadB.
20) 3-Oxooctanoyl-CoA <=> Hexanoyl-CoA + Acetyl-CoA. Hexanoyl-CoA + Acetyl-CoA <=> CoA + 3-Oxooctanoyl-CoA (R04747, EC 2.3.1.16). Catalysed by acetyl-CoA acyltransferase: QYM18_00700, fadA.
21) Hexanoyl-CoA => trans-Hex-2-enoyl-CoA. Hexanoyl-CoA + FAD <=> trans-Hex-2-enoyl-CoA + FADH2 (R04751, EC 1.3.8.1, 1.3.8.7, 1.3.8.8, 1.3.99.-). Catalysed by butyryl-CoA dehydrogenase: QYM18_21190; acyl-CoA dehydrogenase: QYM18_00110, QYM18_10635, QYM18_17990, QYM18_18645; long-chain-acyl-CoA dehydrogenase: QYM18_12325, QYM18_23475; acyl-CoA dehydrogenase: QYM18_22040.
22) trans-Hex-2-enoyl-CoA <=> (S)-Hydroxyhexanoyl-CoA. (S)-Hydroxyhexanoyl-CoA <=> trans-Hex-2-enoyl-CoA + H2O (R04749, EC 4.2.1.17). Catalysed by 3-hydroxyacyl-CoA dehydrogenase / enoyl-CoA hydratase / 3-hydroxybutyryl-CoA epimerase: QYM18_18225; 3-hydroxyacyl-CoA dehydrogenase / enoyl-CoA hydratase / 3-hydroxybutyryl-CoA epimerase / enoyl-CoA isomerase: fadB.
23) (S)-Hydroxyhexanoyl-CoA <=> 3-Oxohexanoyl-CoA. (S)-Hydroxyhexanoyl-CoA + NAD+ <=> 3-Oxohexanoyl-CoA + NADH + H+ (R04748, EC 1.1.1.35). Catalysed by 3-hydroxyacyl-CoA dehydrogenase / enoyl-CoA hydratase / 3-hydroxybutyryl-CoA epimerase: QYM18_18225; 3-hydroxyacyl-CoA dehydrogenase / enoyl-CoA hydratase / 3-hydroxybutyryl-CoA epimerase / enoyl-CoA isomerase: fadB.
24) 3-Oxohexanoyl-CoA <=> Butanoyl-CoA + Acetyl-CoA. Acetyl-CoA + Butanoyl-CoA <=> CoA + 3-Oxohexanoyl-CoA (R01177, EC 2.3.1.16, 2.3.1.9). Catalysed by acetyl-CoA C-acetyltransferase: QYM18_02850, QYM18_03730, QYM18_11475, QYM18_13410, QYM18_16585, QYM18_18220, QYM18_21195; acetyl-CoA acyltransferase: QYM18_00700, fadA.
25) Butanoyl-CoA <=> Crotonoyl-CoA. Butanoyl-CoA + FAD <=> FADH2 + Crotonoyl-CoA (R01175, EC 1.3.8.1, 1.3.8.7, 1.3.99.-). Catalysed by butyryl-CoA dehydrogenase: QYM18_21190; acyl-CoA dehydrogenase: QYM18_00110, QYM18_10635, QYM18_17990, QYM18_18645; acyl-CoA dehydrogenase: QYM18_22040.
26) Crotonoyl-CoA <=> (S)-3-Hydroxybutanoyl-CoA. (S)-3-Hydroxybutanoyl-CoA <=> Crotonoyl-CoA + H2O (R03026, EC 4.2.1.17). Catalysed by 3-hydroxyacyl-CoA dehydrogenase / enoyl-CoA hydratase / 3-hydroxybutyryl-CoA epimerase: QYM18_18225; 3-hydroxyacyl-CoA dehydrogenase / enoyl-CoA hydratase / 3-hydroxybutyryl-CoA epimerase / enoyl-CoA isomerase: fadB.
27) (S)-3-Hydroxybutanoyl-CoA <=> Acetoacetyl-CoA. (S)-3-Hydroxybutanoyl-CoA + NAD+ <=> Acetoacetyl-CoA + NADH + H+ (R01975, EC 1.1.1.35). Catalysed by 3-hydroxyacyl-CoA dehydrogenase / enoyl-CoA hydratase / 3-hydroxybutyryl-CoA epimerase: QYM18_18225; 3-hydroxyacyl-CoA dehydrogenase / enoyl-CoA hydratase / 3-hydroxybutyryl-CoA epimerase / enoyl-CoA isomerase: fadB.
28) Acetoacetyl-CoA <=> Acetyl-CoA. 2 Acetyl-CoA <=> CoA + Acetoacetyl-CoA (R00238, EC 2.3.1.16, 2.3.1.9). Catalysed by acetyl-CoA C-acetyltransferase: QYM18_02850, QYM18_03730, QYM18_11475, QYM18_13410, QYM18_16585, QYM18_18220, QYM18_21195; acetyl-CoA acyltransferase: QYM18_00700, fadA.

Fatty acid biosynthesis, initiation (module M00082, complete in this genome)
1) Acetyl-CoA => Malonyl-CoA. ATP + Acetyl-CoA + HCO3- <=> ADP + Orthophosphate + Malonyl-CoA (R00742, EC 6.4.1.2). Catalysed by acetyl-CoA carboxylase, biotin carboxylase subunit: accC (QYM18_11330); acetyl-CoA carboxylase carboxyl transferase subunit alpha: QYM18_23795; acetyl-CoA carboxylase carboxyl transferase subunit beta: accD (QYM18_17570); acetyl-CoA carboxylase biotin carboxyl carrier protein: accB (QYM18_11335).
2) Malonyl-CoA => Malonyl-[acyl-carrier protein]. Malonyl-CoA + Acyl-carrier protein <=> CoA + Malonyl-[acyl-carrier protein] (R01626, EC 2.3.1.39). Catalysed by [acyl-carrier-protein] S-malonyltransferase: fabD (QYM18_15930).
3) From the substrate of step 1: Acetyl-CoA => Acetyl-[acyl-carrier protein]. Reaction R01624. No gene is listed for this step.
4) Acetyl-[acyl-carrier protein] + Malonyl-[acyl-carrier protein] => Acetoacetyl-[acp]. Reaction R04355 (fabB, fabF), as in step 1 of module M00083.
Alternative to steps 3-4: Acetyl-CoA + Malonyl-[acyl-carrier protein] => Acetoacetyl-[acp]. Acetyl-CoA + Malonyl-[acyl-carrier protein] <=> Acetoacetyl-[acp] + CoA + CO2 (R10707, EC 2.3.1.180). Catalysed by acetoacetyl-[acyl-carrier protein] synthase: QYM18_09725.

Further reactions
Hexadecanoic acid => Palmitoyl-CoA. ATP + Hexadecanoic acid + CoA <=> AMP + Palmitoyl-CoA + Diphosphate (R01280, EC 6.2.1.3). Catalysed by long-chain-fatty-acid---CoA ligase: QYM18_00905, fadD2 (QYM18_15215), fadD1 (QYM18_15220), QYM18_17920, QYM18_18500, QYM18_23465.
Hexadecanoyl-[acp] => 3-Oxostearoyl-[acp]. Hexadecanoyl-[acp] + Malonyl-[acyl-carrier protein] <=> 3-Oxostearoyl-[acp] + Acyl-carrier protein + CO2 (R07762, EC 2.3.1.179, 2.3.1.41). Catalysed by 3-oxoacyl-[acyl-carrier-protein] synthase I: fabB; 3-oxoacyl-[acyl-carrier-protein] synthase II: fabF.
3-Oxostearoyl-[acp] => (3R)-3-Hydroxyoctadecanoyl-[acyl-carrier protein]. 3-Oxostearoyl-[acp] + NADPH + H+ <=> (3R)-3-Hydroxyoctadecanoyl-[acyl-carrier protein] + NADP+ (R07763, EC 1.1.1.100). Catalysed by 3-oxoacyl-[acyl-carrier protein] reductase: QYM18_02965, QYM18_11470, fabG.
(3R)-3-Hydroxyoctadecanoyl-[acyl-carrier protein] => (2E)-Octadecenoyl-[acp]. (3R)-3-Hydroxyoctadecanoyl-[acyl-carrier protein] <=> (2E)-Octadecenoyl-[acp] + H2O (R07764, EC 2.3.1.-, 4.2.1.-). Catalysed by 3-hydroxyacyl-[acyl-carrier-protein] dehydratase: fabZ.
(2E)-Octadecenoyl-[acp] => Octadecanoyl-[acyl-carrier protein]. (2E)-Octadecenoyl-[acp] + NADH + H+ <=> Octadecanoyl-[acyl-carrier protein] + NAD+ (R07765, EC 1.3.1.9). Catalysed by enoyl-[acyl-carrier protein] reductase I: fabI.
Links Stearoyl-CoA and Oleoyl-CoA. Stearoyl-CoA + 2 Ferrocytochrome b5 + Oxygen + 2 H+ <=> Oleoyl-CoA + 2 Ferricytochrome b5 + 2 H2O (R02222, EC 1.14.19.1). Catalysed by stearoyl-CoA desaturase (Delta-9 desaturase): QYM18_06165.
Links Stearoyl-CoA and Oleoyl-CoA. Stearoyl-CoA + NADPH + H+ + Oxygen <=> Oleoyl-CoA + NADP+ + 2 H2O (R12048, EC 1.14.19.-). Catalysed by NADPH-dependent stearoyl-CoA 9-desaturase: QYM18_11050; stearoyl-CoA 9-desaturase NADPH oxidoreductase: QYM18_11045.

Modules complete in this genome
beta-Oxidation, acyl-CoA synthesis (M00086)
Fatty acid biosynthesis, initiation (M00082)
Fatty acid biosynthesis, elongation (M00083)
beta-Oxidation (M00087)
